Glycolysis/gluconeogenesis in Streptococcus pneumoniae INV104
Subsystem of AGORA2 Streptococcus pneumoniae INV104, a genome-scale metabolic model of Streptococcus pneumoniae INV104, version 2.01. It holds 30 reactions and 30 genes.

reaction | equation | compartment | EC | gene rule | PMID
6-phospho-beta-glucosidase | Water + Salicin 6-phosphate → 2-(Hydroxymethyl)phenol + D-Glucose 6-phosphate | cytosol | 3.2.1.86 | INV104_RS02835 or INV104_RS01480 or INV104_RS03570 | -
alpha-D-Glucose 6-phosphate ketol-isomerase | D-Glucose 6-phosphate ⇌ beta-D-glucose 6-phosphate | cytosol | 5.3.1.9 | INV104_RS10480 | -
beta-D-Glucose 6-phosphate ketol-isomerase | beta-D-glucose 6-phosphate ⇌ D-Fructose 6-phosphate | cytosol | 5.3.1.9 | INV104_RS10480 | -
Phosphofructokinase | ATP + D-Fructose 6-phosphate → ADP + D-Fructose 1,6-bisphosphate + proton | cytosol | 2.7.1.11 | 869269.3.989_22.peg | -
Fructose-Bisphosphate Aldolase | D-Fructose 1,6-bisphosphate ⇌ Dihydroxyacetone phosphate + Glyceraldehyde 3-phosphate | cytosol | 4.1.2.13 | 869269.3.649_5.peg | -
Triose-Phosphate Isomerase | Dihydroxyacetone phosphate ⇌ Glyceraldehyde 3-phosphate | cytosol | 5.3.1.1 | 869269.3.1686_45.peg | -
glyceraldehyde-3-phosphate dehydrogenase (NADP+) irreversible | Glyceraldehyde 3-phosphate + Water + Nicotinamide adenine dinucleotide phosphate → 3-Phospho-D-glycerate + 2 proton + Nicotinamide adenine dinucleotide phosphate - reduced | cytosol | - | INV104_RS05620 | -
Phosphoglycerate Kinase | 3-Phospho-D-glycerate + ATP ⇌ 3-Phospho-D-glyceroyl phosphate + ADP | cytosol | 2.7.2.3 | 869269.3.543_30.peg | -
Glyceraldehyde-3-Phosphate Dehydrogenase | Glyceraldehyde 3-phosphate + Nicotinamide adenine dinucleotide + hydrogenphosphate ⇌ 3-Phospho-D-glyceroyl phosphate + proton + Nicotinamide adenine dinucleotide - reduced | cytosol | 1.2.1.12, 1.2.1.59 | - | -
D-Glyceraldehyde-3-phosphate:NADP+ oxidoreductase(phosphorylating) | Glyceraldehyde 3-phosphate + Nicotinamide adenine dinucleotide phosphate + hydrogenphosphate ⇌ 3-Phospho-D-glyceroyl phosphate + proton + Nicotinamide adenine dinucleotide phosphate - reduced | cytosol | 1.2.1.13, 1.2.1.59 | 869269.3.1231_12.peg | -
Phosphoglycerate Mutase | D-Glycerate 2-phosphate ⇌ 3-Phospho-D-glycerate | cytosol | 5.4.2.1, 5.4.2.11, 5.4.2.12 | 869269.3.1765_33.peg | -
Glucose-6-Phosphate Isomerase | D-Glucose 6-phosphate ⇌ D-Fructose 6-phosphate | cytosol | 5.3.1.9 | 869269.3.2226_27.peg | -
Phosphoglucomutase | D-Glucose 1-phosphate ⇌ D-Glucose 6-phosphate | cytosol | 5.4.2.2, 5.4.2.5, 5.4.2.8 | INV104_RS07320 | -
Salicin 6 phosphate glucohydrolase | Water + Salicin 6-phosphate → 2-(Hydroxymethyl)phenol + beta-D-glucose 6-phosphate | cytosol | 3.2.1.86 | INV104_RS03570 or INV104_RS01480 or INV104_RS02835 | -
Arbutin 6-phosphate glucohydrolase | Arbutin 6-phosphate + Water → D-Glucose 6-phosphate + Hydroquinone | cytosol | 3.2.1.86 | INV104_RS03570 or INV104_RS01480 or INV104_RS02835 | -
Arbutin 6-phosphate glucohydrolase | Arbutin 6-phosphate + Water → beta-D-glucose 6-phosphate + Hydroquinone | cytosol | 3.2.1.86 | INV104_RS03570 or INV104_RS01480 or INV104_RS02835 | -
Acetyl Coenzyme A Synthetase | Acetate + ATP + Coenzyme A → Acetyl-CoA + AMP + Diphosphate | cytosol | 6.2.1.1 | - | -
pyruvate dehydrogenase (dihydrolipoamide) reversible | S-Acetyldihydrolipoamide + Coenzyme A ⇌ Acetyl-CoA + dihydrolipoamide | cytosol | 2.3.1.12 | INV104_RS05805 | -
pyruvate dehydrogenase (dihydrolipoamide dehydrogenase) | dihydrolipoamide + Nicotinamide adenine dinucleotide → proton + lipoamide + Nicotinamide adenine dinucleotide - reduced | cytosol | 1.8.1.4 | INV104_RS05800 or INV104_RS07785 | -
alcohol dehydrogenase (ethanol) | Ethanol + Nicotinamide adenine dinucleotide ⇌ Acetaldehyde + proton + Nicotinamide adenine dinucleotide - reduced | cytosol | 1.1.1.1, 1.1.1.71 | INV104_RS10175 or INV104_RS09165 or INV104_RS01415 | -
6-phospho-beta-glucosidase | 6-Phospho-beta-D-glucosyl-(1,4)-D-glucose + Water → D-Glucose 6-phosphate + D-glucose | cytosol | 3.2.1.86 | INV104_RS02835 or INV104_RS01480 or INV104_RS03570 | -
aldose 1-epimerase (glucose), reversible | beta D-glucose ⇌ D-glucose | cytosol | 5.1.3.3 | INV104_RS00360 | -
Hexokinase (D-Glucose:ATP) | ATP + D-glucose → ADP + D-Glucose 6-phosphate + proton | cytosol | 2.7.1.1, 2.7.1.2 | INV104_RS03280 or INV104_RS00880 | -
Enolase | D-Glycerate 2-phosphate ⇌ Water + Phosphoenolpyruvate | cytosol | 4.2.1.11 | 869269.3.1240_3.peg | -
Pyruvate Kinase | ADP + proton + Phosphoenolpyruvate → ATP + Pyruvate | cytosol | 2.7.1.40 | 869269.3.990_36.peg | -
L-Lactate Dehydrogenase | L-lactate + Nicotinamide adenine dinucleotide ⇌ proton + Nicotinamide adenine dinucleotide - reduced + Pyruvate | cytosol | 1.1.1.27 | INV104_RS06055 | -
fructose-1-phosphate kinase | ATP + D-Fructose 1-phosphate → ADP + D-Fructose 1,6-bisphosphate + proton | cytosol | 2.7.1.56 | INV104_RS04245 and INV104_RS05925 | -
glucose-1-phosphate adenylyltransferase | ATP + D-Glucose 1-phosphate + proton → ADP alpha-D-glucoside(2-) + Diphosphate | cytosol | 2.7.7.27 | INV104_RS05630 and INV104_RS05635 | -
ATPD-glucose 6-phosphotransferase | ATP + beta D-glucose → ADP + beta-D-glucose 6-phosphate + proton | cytosol | 2.7.1.1 | INV104_RS00880 or INV104_RS03280 | -
Phosphofructokinase | ATP + D-Tagatose 6-phosphate → ADP + proton + D-Tagatose 1,6-biphosphate | cytosol | 2.7.1.11 | (INV104_RS04245 and INV104_RS05925) or INV104_RS04485 | -

Genes: INV104_RS02835, INV104_RS01480, INV104_RS03570, INV104_RS10175, INV104_RS09165, INV104_RS01415, INV104_RS05620, 869269.3.1240_3.peg, 869269.3.649_5.peg, INV104_RS04245, INV104_RS05925, INV104_RS10480, INV104_RS00360, 869269.3.1231_12.peg, INV104_RS05630, INV104_RS05635, INV104_RS03280, INV104_RS00880, INV104_RS06055, INV104_RS05805, INV104_RS05800, INV104_RS07785, 869269.3.989_22.peg, INV104_RS04485, 869269.3.2226_27.peg, 869269.3.543_30.peg, 869269.3.1765_33.peg, INV104_RS07320, 869269.3.990_36.peg, 869269.3.1686_45.peg